Pathway: Inositol phosphate metabolism - Xanthomonas sp. CFBP 8443
KEGG pathway xaf00562
Organism: Xanthomonas sp. CFBP 8443 (Prokaryotes > Bacteria > other Gammaproteobacteria > Xanthomonas)
Projected from a reference pathway through KEGG orthologs, so not all of it need apply to this organism.
Only part of this genome's gene assignments is listed here.
Class: Metabolism > Carbohydrate metabolism

## Reactions
1-Phosphatidyl-D-myo-inositol => Inositol 1-phosphate. 1-Phosphatidyl-D-myo-inositol + H2O <=> Inositol 1-phosphate + 1,2-Diacyl-sn-glycerol (R03332, EC 3.1.4.3). Catalysed by phospholipase C: NUG20_15930.
3-Oxopropanoate => Acetyl-CoA. 3-Oxopropanoate + CoA + NAD+ <=> Acetyl-CoA + CO2 + NADH + H+ (R00705, EC 1.2.1.18, 1.2.1.27). Catalysed by malonate-semialdehyde dehydrogenase (acetylating) / methylmalonate-semialdehyde dehydrogenase: NUG20_13555.
3-Oxopropanoate => Acetyl-CoA. 3-Oxopropanoate + CoA + NADP+ <=> Acetyl-CoA + CO2 + NADPH + H+ (R00706, EC 1.2.1.18). Catalysed by malonate-semialdehyde dehydrogenase (acetylating) / methylmalonate-semialdehyde dehydrogenase: NUG20_13555.
Glycerone phosphate => D-Glyceraldehyde 3-phosphate. D-Glyceraldehyde 3-phosphate <=> Glycerone phosphate (R01015, EC 5.3.1.1). Catalysed by triosephosphate isomerase (TIM): tpiA (NUG20_08190).
Phytic acid => Inositol 1,2,3,5,6-pentakisphosphate. Phytic acid + H2O <=> Inositol 1,2,3,5,6-pentakisphosphate + Orthophosphate (R03372, EC 3.1.3.26). Catalysed by 4-phytase / acid phosphatase: NUG20_04800.
